Nitrogen cycle - Thiocapsa bogorovii
KEGG pathway tbog01310
Organism: Thiocapsa bogorovii (Prokaryotes > Bacteria > other Gammaproteobacteria > Thiocapsa)
Derived from the reference map by orthology, which does not show that the pathway is active here.
Class: Pathway map

This map is essentially the same as map00910 Nitrogen metabolism, but an emphasis here is how chemical compounds are transformed as a biogeochemical cycle and how different microorganisms are involved in specific transformation processes represented by KEGG module M numbers. They include: nitrogen fixation of converting atmospheric nitrogen to ammonia by diazotrophs, such as Rhizobium and Klebsiella, nitrification or oxidation of ammonia to nitrite and nitrate by denitrifying bacteria, such as Nitrosospira, denitrification or reduction of nitrate ultimately to molecular nitrogen by denitrifying bacteria, such as Pseudomonas, dissimilatory nitrate reduction from nitrate to ammonia by many bacteria including Enterobacteria, and annamox or anaerobic ammonium oxidation for conversion of nitrite and ammonium ion directly to molecular nitrogen by certain Planctomycetota. In the nitrogen cycle, eukaryotes are involved only in the energy-consuming assimilatory nitrate reduction. More details of organism groups responsible for each transformation step can be viewed from Taxonomy mapping.

Denitrification, nitrate => nitrogen (module M00529, partly present)
1) Nitrate => Nitrite. Nitrite + Acceptor + H2O <=> Nitrate + Reduced acceptor (R00798, EC 1.7.99.-). Catalysed by nitrate reductase (cytochrome): napA (LT988_07705); nitrate reductase (cytochrome), electron transfer subunit: LT988_07690.
  Alternative to step 1: Nitrate => Nitrite. 2 Ferrocytochrome + Nitrate <=> 2 Ferricytochrome + Nitrite + H2O (R03071, EC 1.9.6.1). Catalysed by nitrate reductase (cytochrome): napA.
2) Nitrite => Nitric oxide. Reaction R00783 or R00785. No gene is listed for this step.
3) Nitric oxide => Nitrous oxide. Reaction R00294. No gene is listed for this step.
4) Nitrous oxide => Nitrogen. Nitrogen + 2 Ferricytochrome c + H2O <=> Nitrous oxide + 2 Ferrocytochrome c + 2 H+ (R02804, EC 1.7.2.4). Catalysed by nitrous-oxide reductase: nosZ (LT988_09815).

Further reactions
  Nitrogen => Ammonia. 16 ATP + Nitrogen + 8 Reduced ferredoxin + 8 H+ + 16 H2O <=> 16 Orthophosphate + 16 ADP + 8 Oxidized ferredoxin + 2 Ammonia + Hydrogen (R05185, EC 1.18.6.1). Catalysed by nitrogenase molybdenum-iron protein alpha chain: nifD (LT988_07975); nitrogenase iron protein NifH: nifH (LT988_07970); nitrogenase molybdenum-iron protein beta chain: nifK (LT988_07980).
  Hydroxylamine => Nitrite. Hydroxylamine + H2O + 4 Ferricytochrome c <=> Nitrite + 4 Ferrocytochrome c + 5 H+ (R10164, EC 1.7.2.6). Catalysed by hydroxylamine dehydrogenase: LT988_06870, LT988_19330.
  Nitrite => Ammonia. Ammonia + 3 NAD+ + 2 H2O <=> Nitrite + 3 NADH + 3 H+ (R00787, EC 1.7.1.4). Catalysed by nitrite reductase [NAD(P)H] small subunit: nirD (LT988_07740).

Modules complete in this genome
  Nitrogen fixation, nitrogen => ammonia (M00175)
